Pathway: Ascorbate and aldarate metabolism - Pseudomonas sp. MM213
KEGG pathway psmd00053
Organism: Pseudomonas sp. MM213 (Prokaryotes > Bacteria > other Gammaproteobacteria > Pseudomonas)
Derived from the reference map by orthology, which does not show that the pathway is active here.
Only part of this genome's gene assignments is listed here.
Class: Metabolism > Carbohydrate metabolism

Reactions
  5-Dehydro-4-deoxy-D-glucarate <=> 2,5-Dioxopentanoate. 5-Dehydro-4-deoxy-D-glucarate <=> 2,5-Dioxopentanoate + H2O + CO2 (R02279, EC 4.2.1.41). Catalysed by 5-dehydro-4-deoxyglucarate dehydratase: kdgD (K5R88_25255).
  D-Galactarate <=> 5-Dehydro-4-deoxy-D-glucarate. D-Galactarate <=> 5-Dehydro-4-deoxy-D-glucarate + H2O (R05608, EC 4.2.1.42). Catalysed by galactarate dehydratase: garD (K5R88_25270).
